Reactions with no subsystem in an organism or community that the file does not name (part 3 of 3)
Subsystem of Model Exported from COBRA Toolbox (emilpaulitz/PCM), a genome-scale metabolic model of an organism or community that the file does not name. It holds 671 reactions and 522 genes.

reaction | equation | compartment | EC | gene rule | PMID
usage_prot_G00988 | prot_pool => prot_G00988 | chloroplast | - | ATAre_6_4G11810 | -
usage_prot_G00998 | prot_pool => prot_G00998 | chloroplast | - | ATAre_6_4G38950 | -
usage_prot_G00999 | prot_pool => prot_G00999 | chloroplast | - | ATAre_6_4G29040 | -
usage_prot_G01002 | prot_pool => prot_G01002 | chloroplast | - | ATAre_6_4G19850 | -
usage_prot_G01009 | prot_pool => prot_G01009 | chloroplast | - | ATAre_6_4G40610 | -
usage_prot_G01023 | prot_pool => prot_G01023 | chloroplast | - | ATAre_6_4G29310 | -
usage_prot_G01026 | prot_pool => prot_G01026 | chloroplast | - | ATAre_6_4G33900 | -
usage_prot_G01028 | prot_pool => prot_G01028 | chloroplast | - | ATAre_6_4G41540 | -
usage_prot_G01031 | prot_pool => prot_G01031 | chloroplast | - | ATAre_6_4G41370 | -
usage_prot_G01034 | prot_pool => prot_G01034 | chloroplast | - | ATAre_6_4G25640 | -
usage_prot_G01046 | prot_pool => prot_G01046 | chloroplast | - | ATAre_6_4G46710 | -
usage_prot_G01058 | prot_pool => prot_G01058 | chloroplast | - | ATAre_6_4G30090 | -
usage_prot_G01064 | prot_pool => prot_G01064 | chloroplast | - | ATAre_6_4G13430 | -
usage_prot_G01070 | prot_pool => prot_G01070 | chloroplast | - | ATAre_6_4G12980 | -
usage_prot_G01073 | prot_pool => prot_G01073 | chloroplast | - | ATAre_6_4G46010 | -
usage_prot_G01075 | prot_pool => prot_G01075 | chloroplast | - | ATAre_6_4G25870 | -
usage_prot_G01080 | prot_pool => prot_G01080 | chloroplast | - | ATAre_6_4G41940 | -
usage_prot_G01086 | prot_pool => prot_G01086 | chloroplast | - | ATAre_6_4G13500 | -
usage_prot_G01096 | prot_pool => prot_G01096 | chloroplast | - | ATAre_6_4G27950 | -
usage_prot_G01097 | prot_pool => prot_G01097 | chloroplast | - | ATAre_6_4G43480 | -
usage_prot_G01104 | prot_pool => prot_G01104 | chloroplast | - | ATAre_6_4G34480 | -
usage_prot_G01106 | prot_pool => prot_G01106 | chloroplast | - | ATAre_6_4G45010 | -
usage_prot_G01108 | prot_pool => prot_G01108 | chloroplast | - | ATAre_6_4G40150 | -
usage_prot_G01109 | prot_pool => prot_G01109 | chloroplast | - | ATAre_6_4G34040 | -
usage_prot_G01110 | prot_pool => prot_G01110 | chloroplast | - | ATAre_6_4G35910 | -
usage_prot_G01113 | prot_pool => prot_G01113 | chloroplast | - | ATAre_6_4G10600 | -
usage_prot_G01116 | prot_pool => prot_G01116 | chloroplast | - | ATAre_6_4G36870 | -
usage_prot_G01119 | prot_pool => prot_G01119 | chloroplast | - | ATAre_6_4G18720 | -
usage_prot_G01126 | prot_pool => prot_G01126 | chloroplast | - | ATAre_6_4G32020 | -
usage_prot_G01129 | prot_pool => prot_G01129 | chloroplast | - | ATAre_6_4G22160 | -
usage_prot_G01132 | prot_pool => prot_G01132 | chloroplast | - | ATAre_6_4G28260 | -
usage_prot_G01138 | prot_pool => prot_G01138 | chloroplast | - | ATAre_6_4G42760 | -
usage_prot_G01142 | prot_pool => prot_G01142 | chloroplast | - | ATAre_6_4G31800 | -
usage_prot_G01148 | prot_pool => prot_G01148 | chloroplast | - | ATAre_6_4G47000 | -
usage_prot_G01167 | prot_pool => prot_G01167 | chloroplast | - | ATAre_6_4G45910 | -
usage_prot_G01171 | prot_pool => prot_G01171 | chloroplast | - | ATAre_6_4G22930 | -
usage_prot_G01172 | prot_pool => prot_G01172 | chloroplast | - | ATAre_6_4G43870 | -
usage_prot_G01178 | prot_pool => prot_G01178 | chloroplast | - | ATAre_6_4G27020 | -
usage_prot_G01190 | prot_pool => prot_G01190 | chloroplast | - | ATAre_6_4G16130 | -
usage_prot_G01193 | prot_pool => prot_G01193 | chloroplast | - | ATAre_6_4G37580 | -
usage_prot_G01194 | prot_pool => prot_G01194 | chloroplast | - | ATAre_6_4G40790 | -
usage_prot_G01196 | prot_pool => prot_G01196 | chloroplast | - | ATAre_6_4G21870 | -
usage_prot_G01201 | prot_pool => prot_G01201 | chloroplast | - | ATAre_6_5G25560 | -
usage_prot_G01209 | prot_pool => prot_G01209 | chloroplast | - | ATAre_6_5G59490 | -
usage_prot_G01213 | prot_pool => prot_G01213 | chloroplast | - | ATAre_6_5G64240 | -
usage_prot_G01214 | prot_pool => prot_G01214 | chloroplast | - | ATAre_6_5G22530 | -
usage_prot_G01234 | prot_pool => prot_G01234 | chloroplast | - | ATAre_6_5G62000 | -
usage_prot_G01244 | prot_pool => prot_G01244 | chloroplast | - | ATAre_6_5G14470 | -
usage_prot_G01245 | prot_pool => prot_G01245 | chloroplast | - | ATAre_6_5G44900 | -
usage_prot_G01246 | prot_pool => prot_G01246 | chloroplast | - | ATAre_6_5G26200 | -
usage_prot_G01254 | prot_pool => prot_G01254 | chloroplast | - | ATAre_6_5G37690 | -
usage_prot_G01268 | prot_pool => prot_G01268 | chloroplast | - | ATAre_6_5G42530 | -
usage_prot_G01271 | prot_pool => prot_G01271 | chloroplast | - | ATAre_6_5G64480 | -
usage_prot_G01307 | prot_pool => prot_G01307 | chloroplast | - | ATAre_6_5G48630 | -
usage_prot_G01308 | prot_pool => prot_G01308 | chloroplast | - | ATAre_6_5G35460 | -
usage_prot_G01310 | prot_pool => prot_G01310 | chloroplast | - | ATAre_6_5G20940 | -
usage_prot_G01312 | prot_pool => prot_G01312 | chloroplast | - | ATAre_6_5G21410 | -
usage_prot_G01313 | prot_pool => prot_G01313 | chloroplast | - | ATAre_6_5G12450 | -
usage_prot_G01322 | prot_pool => prot_G01322 | chloroplast | - | ATAre_6_5G50090 | -
usage_prot_G01329 | prot_pool => prot_G01329 | chloroplast | - | ATAre_6_5G29350 | -
usage_prot_G01331 | prot_pool => prot_G01331 | chloroplast | - | ATAre_6_5G14340 | -
usage_prot_G01333 | prot_pool => prot_G01333 | chloroplast | - | ATAre_6_5G20080 | -
usage_prot_G01338 | prot_pool => prot_G01338 | chloroplast | - | ATAre_6_5G13410 | -
usage_prot_G01339 | prot_pool => prot_G01339 | chloroplast | - | ATAre_6_5G51160 | -
usage_prot_G01342 | prot_pool => prot_G01342 | chloroplast | - | ATAre_6_5G24100 | -
usage_prot_G01343 | prot_pool => prot_G01343 | chloroplast | - | ATAre_6_5G41410 | -
usage_prot_G01346 | prot_pool => prot_G01346 | chloroplast | - | ATAre_6_5G56420 | -
usage_prot_G01347 | prot_pool => prot_G01347 | chloroplast | - | ATAre_6_5G37680 | -
usage_prot_G01353 | prot_pool => prot_G01353 | chloroplast | - | ATAre_6_5G24060 | -
usage_prot_G01358 | prot_pool => prot_G01358 | chloroplast | - | ATAre_6_5G13010 | -
usage_prot_G01360 | prot_pool => prot_G01360 | chloroplast | - | ATAre_6_5G21100 | -
usage_prot_G01363 | prot_pool => prot_G01363 | chloroplast | - | ATAre_6_5G21210 | -
usage_prot_G01365 | prot_pool => prot_G01365 | chloroplast | - | ATAre_6_5G56490 | -
usage_prot_G01366 | prot_pool => prot_G01366 | chloroplast | - | ATAre_6_5G62260 | -
usage_prot_G01370 | prot_pool => prot_G01370 | chloroplast | - | ATAre_6_5G64600 | -
usage_prot_G01375 | prot_pool => prot_G01375 | chloroplast | - | ATAre_6_5G31110 | -
usage_prot_G01378 | prot_pool => prot_G01378 | chloroplast | - | ATAre_6_5G37670 | -
usage_prot_G01384 | prot_pool => prot_G01384 | chloroplast | - | ATAre_6_5G62860 | -
usage_prot_G01386 | prot_pool => prot_G01386 | chloroplast | - | ATAre_6_5G64170 | -
usage_prot_G01395 | prot_pool => prot_G01395 | chloroplast | - | ATAre_6_5G51700 | -
usage_prot_G01398 | prot_pool => prot_G01398 | chloroplast | - | ATAre_6_5G52450 | -
usage_prot_G01400 | prot_pool => prot_G01400 | chloroplast | - | ATAre_6_5G20930 | -
usage_prot_G01409 | prot_pool => prot_G01409 | chloroplast | - | ATAre_6_5G26780 | -
usage_prot_G01417 | prot_pool => prot_G01417 | chloroplast | - | ATAre_6_5G36350 | -
usage_prot_G01423 | prot_pool => prot_G01423 | chloroplast | - | ATAre_6_5G60790 | -
usage_prot_G01424 | prot_pool => prot_G01424 | chloroplast | - | ATAre_6_5G17960 | -
usage_prot_G01429 | prot_pool => prot_G01429 | chloroplast | - | ATAre_6_5G17480 | -
usage_prot_G01431 | prot_pool => prot_G01431 | chloroplast | - | ATAre_6_5G59660 | -
R01843_EXP_2: ATP:Sedoheptulose 7-phosphate 1-phosphotransferase | Adenosine 5-triphosphate + Sedoheptulose 7-phosphate + 0.0380587 prot_G01431 => Adenosine 5-diphosphate + H+, proton + Sedoheptulose 1,7-bisphosphate | chloroplast | 2.7.1.11 | ATAre_6_5G59660 | -
usage_prot_G01450 | prot_pool => prot_G01450 | chloroplast | - | ATAre_6_5G28430 | -
usage_prot_G01453 | prot_pool => prot_G01453 | chloroplast | - | ATAre_6_5G24860 | -
usage_prot_G01454 | prot_pool => prot_G01454 | chloroplast | - | ATAre_6_5G61520 | -
usage_prot_G01456 | prot_pool => prot_G01456 | chloroplast | - | ATAre_6_5G44580 | -
usage_prot_G01457 | prot_pool => prot_G01457 | chloroplast | - | ATAre_6_5G55190 | -
usage_prot_G01459 | prot_pool => prot_G01459 | chloroplast | - | ATAre_6_5G53010 | -
usage_prot_G01462 | prot_pool => prot_G01462 | chloroplast | - | ATAre_6_5G14330 | -
usage_prot_G01466 | prot_pool => prot_G01466 | chloroplast | - | ATAre_6_5G29720 | -
usage_prot_G01472 | prot_pool => prot_G01472 | chloroplast | - | ATAre_6_5G10240 | -
usage_prot_G01475 | prot_pool => prot_G01475 | chloroplast | - | ATAre_6_5G65090 | -
usage_prot_G01476 | prot_pool => prot_G01476 | chloroplast | - | ATAre_6_5G23910 | -
usage_prot_G01481 | prot_pool => prot_G01481 | chloroplast | - | ATAre_6_5G17000 | -
usage_prot_G01485 | prot_pool => prot_G01485 | chloroplast | - | ATAre_6_5G30980 | -
usage_prot_G01486 | prot_pool => prot_G01486 | chloroplast | - | ATAre_6_5G23240 | -
usage_prot_G01489 | prot_pool => prot_G01489 | chloroplast | - | ATAre_6_5G42560 | -
usage_prot_G01498 | prot_pool => prot_G01498 | chloroplast | - | ATAre_6_5G19180 | -
usage_prot_G01499 | prot_pool => prot_G01499 | chloroplast | - | ATAre_6_5G18460 | -
usage_prot_G01521 | prot_pool => prot_G01521 | chloroplast | - | ATAre_6_5G61300 | -
usage_prot_G01522 | prot_pool => prot_G01522 | chloroplast | - | ATAre_6_5G35690 | -
usage_prot_G01526 | prot_pool => prot_G01526 | chloroplast | - | ATAre_6_5G35820 | -
usage_prot_G01529 | prot_pool => prot_G01529 | chloroplast | - | ATAre_6_5G14730 | -
usage_prot_G01532 | prot_pool => prot_G01532 | chloroplast | - | ATAre_6_5G29710 | -
usage_prot_G01537 | prot_pool => prot_G01537 | chloroplast | - | ATAre_6_5G46800 | -
usage_prot_G01543 | prot_pool => prot_G01543 | chloroplast | - | ATAre_6_5G50840 | -
usage_prot_G01547 | prot_pool => prot_G01547 | chloroplast | - | ATAre_6_5G35360 | -
usage_prot_G01554 | prot_pool => prot_G01554 | chloroplast | - | ATAre_6_5G56050 | -
usage_prot_G01556 | prot_pool => prot_G01556 | chloroplast | - | ATAre_6_5G13700 | -
usage_prot_O03042 | prot_pool => prot_O03042 | chloroplast | - | AtCg00490 | -
usage_prot_O04921 | prot_pool => prot_O04921 | chloroplast | - | At2g30390 | -
usage_prot_O22229 | prot_pool => prot_O22229 | chloroplast | - | At2g41680 | -
usage_prot_O22682 | prot_pool => prot_O22682 | chloroplast | - | At3g03630 | -
usage_prot_O23141 | prot_pool => prot_O23141 | chloroplast | - | At4g34710 | -
usage_prot_O23247 | prot_pool => prot_O23247 | chloroplast | - | At4g26300 | -
usage_prot_O23324 | prot_pool => prot_O23324 | chloroplast | - | At4g14680 | -
usage_prot_O23553 | prot_pool => prot_O23553 | chloroplast | - | At4g17090 | -
usage_prot_O48593 | prot_pool => prot_O48593 | chloroplast | - | At4g17300 | -
usage_prot_O48741 | prot_pool => prot_O48741 | chloroplast | - | At1g03630 | -
usage_prot_O48782 | prot_pool => prot_O48782 | chloroplast | - | At2g26670 | -
usage_prot_O49196 | prot_pool => prot_O49196 | chloroplast | - | At4g39940 | -
usage_prot_O49203 | prot_pool => prot_O49203 | chloroplast | - | At4g11010 | -
usage_prot_O49675 | prot_pool => prot_O49675 | chloroplast | - | At4g19170 | -
R07510_EXP_2: R07510 | 15-cis-Phytoene + 2 Plastoquinone-9 + 0.213795 prot_O49675 => 9,9'-dicis-zeta-Carotene + 2 Plastoquinol-9 | chloroplast | 1.14.99.- | At4g19170 | -
usage_prot_O64903 | prot_pool => prot_O64903 | chloroplast | - | At5g63310 | -
usage_prot_O65572 | prot_pool => prot_O65572 | chloroplast | - | At3g63520 | -
R07510_EXP_1: R07510 | 15-cis-Phytoene + 2 Plastoquinone-9 + 0.625033 prot_O65572 => 9,9'-dicis-zeta-Carotene + 2 Plastoquinol-9 | chloroplast | 1.14.99.- | At3g63520 | -
usage_prot_O82392 | prot_pool => prot_O82392 | chloroplast | - | At2g29630 | -
usage_prot_P0DI07 | prot_pool => prot_P0DI07 | chloroplast | - | At1g71920 | -
usage_prot_P21218 | prot_pool => prot_P21218 | chloroplast | - | At4g27440 | -
usage_prot_P25853 | prot_pool => prot_P25853 | chloroplast | - | At4g15210 | -
usage_prot_P31166 | prot_pool => prot_P31166 | chloroplast | - | At1g27450 | -
usage_prot_P34802 | prot_pool => prot_P34802 | chloroplast | - | At4g36810 | -
usage_prot_P37271 | prot_pool => prot_P37271 | chloroplast | - | At5g17230 | -
R07916: geranylgeranyl-diphosphate:geranylgeranyl-diphosphate geranylgeranyltransferase | 2 Geranylgeranyl_diphosphate + 248.688 prot_P37271 => 2 Diphosphate, Pyrophosphate + all-trans-Phytoene | chloroplast | 2.5.1.32 | At5g17230 | -
usage_prot_P42043 | prot_pool => prot_P42043 | chloroplast | - | At5g26030 | -
usage_prot_P46248 | prot_pool => prot_P46248 | chloroplast | - | At4g31990 | -
usage_prot_P46416 | prot_pool => prot_P46416 | chloroplast | - | At5g27380 | -
usage_prot_P46644 | prot_pool => prot_P46644 | chloroplast | - | At5g11520 | -
usage_prot_P47999 | prot_pool => prot_P47999 | chloroplast | - | At2g43750 | -
usage_prot_P52422 | prot_pool => prot_P52422 | chloroplast | - | At1g31220 | -
usage_prot_P53780 | prot_pool => prot_P53780 | chloroplast | - | At3g57050 | -
usage_prot_P55217 | prot_pool => prot_P55217 | chloroplast | - | At3g01120 | -
usage_prot_P55230 | prot_pool => prot_P55230 | chloroplast | - | At1g27680 | -
usage_prot_P56761 | prot_pool => prot_P56761 | chloroplast | - | AtCg00270 | -
usage_prot_P56765 | prot_pool => prot_P56765 | chloroplast | - | AtCg00500 | -
usage_prot_P56766 | prot_pool => prot_P56766 | chloroplast | - | AtCg00350 | -
usage_prot_P56767 | prot_pool => prot_P56767 | chloroplast | - | AtCg00340 | -
usage_prot_P56768 | prot_pool => prot_P56768 | chloroplast | - | AtCg00510 | -
usage_prot_P56769 | prot_pool => prot_P56769 | chloroplast | - | AtCg00630 | -
usage_prot_P56777 | prot_pool => prot_P56777 | chloroplast | - | AtCg00680 | -
usage_prot_P56778 | prot_pool => prot_P56778 | chloroplast | - | AtCg00280 | -
usage_prot_P56779 | prot_pool => prot_P56779 | chloroplast | - | AtCg00580 | -
usage_prot_P56780 | prot_pool => prot_P56780 | chloroplast | - | AtCg00710 | -
usage_prot_P56781 | prot_pool => prot_P56781 | chloroplast | - | AtCg00550 | -
usage_prot_P56782 | prot_pool => prot_P56782 | chloroplast | - | AtCg00070 | -
usage_prot_P56790 | prot_pool => prot_P56790 | chloroplast | - | AtCg00300 | -
usage_prot_P60129 | prot_pool => prot_P60129 | chloroplast | - | AtCg00560 | -
usage_prot_P61839 | prot_pool => prot_P61839 | chloroplast | - | AtCg00690 | -
usage_prot_P62090 | prot_pool => prot_P62090 | chloroplast | - | AtCg01060 | -
usage_prot_P62095 | prot_pool => prot_P62095 | chloroplast | - | AtCg00570 | -
usage_prot_P62100 | prot_pool => prot_P62100 | chloroplast | - | AtCg00080 | -
usage_prot_P62109 | prot_pool => prot_P62109 | chloroplast | - | AtCg00220 | -
usage_prot_P62113 | prot_pool => prot_P62113 | chloroplast | - | AtCg00700 | -
usage_prot_P83755 | prot_pool => prot_P83755 | chloroplast | - | AtCg00020 | -
usage_prot_P93740 | prot_pool => prot_P93740 | chloroplast | - | At2g42070 | -
usage_prot_P93832 | prot_pool => prot_P93832 | chloroplast | - | At1g80560 | -
usage_prot_P93836 | prot_pool => prot_P93836 | chloroplast | - | At1g06570 | -
usage_prot_Q00917 | prot_pool => prot_Q00917 | chloroplast | - | At5g49190 | -
usage_prot_Q0WUA3 | prot_pool => prot_Q0WUA3 | chloroplast | - | At1g60600 | -
usage_prot_Q0WWW9 | prot_pool => prot_Q0WWW9 | chloroplast | - | At5g59250 | -
usage_prot_Q15KI9 | prot_pool => prot_Q15KI9 | chloroplast | - | At1g68890/At1g68900 | -
usage_prot_Q1ACB3 | prot_pool => prot_Q1ACB3 | chloroplast | - | At3g11945 | -
usage_prot_Q1H537 | prot_pool => prot_Q1H537 | chloroplast | - | At5g18660 | -
usage_prot_Q38802 | prot_pool => prot_Q38802 | chloroplast | - | At4g02780 | -
usage_prot_Q38814 | prot_pool => prot_Q38814 | chloroplast | - | At5g54770 | -
usage_prot_Q38932 | prot_pool => prot_Q38932 | chloroplast | - | At5g57030 | -
usage_prot_Q38933 | prot_pool => prot_Q38933 | chloroplast | - | At3g10230 | -
usage_prot_Q39101 | prot_pool => prot_Q39101 | chloroplast | - | At5g01600 | -
usage_prot_Q39249 | prot_pool => prot_Q39249 | chloroplast | - | At1g08550 | -
R10055: violaxanthin:ascorbate oxidoreductase | 2 Ascorbate + Violaxanthin + 0.0157742 prot_Q39249 => 2 H2O, water + 2 Dehydroascorbate + Zeaxanthin | chloroplast | 1.23.5.1 | At1g08550 | -
usage_prot_Q3ED65 | prot_pool => prot_Q3ED65 | chloroplast | - | At1g23360 | -
usage_prot_Q3KTM0 | prot_pool => prot_Q3KTM0 | chloroplast | - | At5g49740 | -
R00092: Fe2+:NAD+ oxidoreductase; | NADH + 2 Fe3+ + 1.73099 prot_Q3KTM0 => H+, proton + 2 Fe2+ + NAD+ | chloroplast | 1.16.1.7 | At5g49740 | -
usage_prot_Q42536 | prot_pool => prot_Q42536 | chloroplast | - | At5g54190 | -
usage_prot_Q42561 | prot_pool => prot_Q42561 | chloroplast | - | At3g25110 | -
usage_prot_Q42601 | prot_pool => prot_Q42601 | chloroplast | - | At1g29900 | -
usage_prot_Q43295 | prot_pool => prot_Q43295 | chloroplast | - | At2g14750 | -
usage_prot_Q43870 | prot_pool => prot_Q43870 | chloroplast | - | At1g19920 | -
usage_prot_Q56X52 | prot_pool => prot_Q56X52 | chloroplast | - | At4g22260 | -
usage_prot_Q56Y42 | prot_pool => prot_Q56Y42 | chloroplast | - | At5g53580 | -
usage_prot_Q5M731 | prot_pool => prot_Q5M731 | chloroplast | - | At1g22940 | -
usage_prot_Q66WT5 | prot_pool => prot_Q66WT5 | chloroplast | - | At4g11910 | -
usage_prot_Q6NPM8 | prot_pool => prot_Q6NPM8 | chloroplast | - | At4g39120 | -
usage_prot_Q76FS5 | prot_pool => prot_Q76FS5 | chloroplast | - | At1g17050 | -
usage_prot_Q7X9V3 | prot_pool => prot_Q7X9V3 | chloroplast | - | At1g32070 | -
usage_prot_Q7XA78 | prot_pool => prot_Q7XA78 | chloroplast | - | At1g03055 | -
usage_prot_Q7XJM2 | prot_pool => prot_Q7XJM2 | chloroplast | - | At2g44990 | -
usage_prot_Q84JF0 | prot_pool => prot_Q84JF0 | chloroplast | - | At5g67520 | -
usage_prot_Q84JF4 | prot_pool => prot_Q84JF4 | chloroplast | - | At2g22910 | -
usage_prot_Q84R11 | prot_pool => prot_Q84R11 | chloroplast | - | At3g17470 | -
usage_prot_Q84UV0 | prot_pool => prot_Q84UV0 | chloroplast | - | At1g61680 | -
usage_prot_Q8GUN2 | prot_pool => prot_Q8GUN2 | chloroplast | - | At3g56490 | -
usage_prot_Q8GXR9 | prot_pool => prot_Q8GXR9 | chloroplast | - | At5g08740 | -
usage_prot_Q8L493 | prot_pool => prot_Q8L493 | chloroplast | - | At5g57850 | -
usage_prot_Q8L762 | prot_pool => prot_Q8L762 | chloroplast | - | At2g32290 | -
usage_prot_Q8L785 | prot_pool => prot_Q8L785 | chloroplast | - | At3g48110 | -
usage_prot_Q8LAH8 | prot_pool => prot_Q8LAH8 | chloroplast | - | At4g23900 | -
usage_prot_Q8LDU4 | prot_pool => prot_Q8LDU4 | chloroplast | - | At4g37000 | -
usage_prot_Q8LE52 | prot_pool => prot_Q8LE52 | chloroplast | - | At5g16710 | -
usage_prot_Q8RUF8 | prot_pool => prot_Q8RUF8 | chloroplast | - | At5g12040 | -
usage_prot_Q8RWT8 | prot_pool => prot_Q8RWT8 | chloroplast | - | At1g11870 | -
usage_prot_Q8RX72 | prot_pool => prot_Q8RX72 | chloroplast | - | At4g30910 | -
usage_prot_Q8RXE9 | prot_pool => prot_Q8RXE9 | chloroplast | - | At2g25840 | -
usage_prot_Q8RXK8 | prot_pool => prot_Q8RXK8 | chloroplast | - | At5g49030 | -
usage_prot_Q8RYE9 | prot_pool => prot_Q8RYE9 | chloroplast | - | At2g33255 | -
usage_prot_Q8S948 | prot_pool => prot_Q8S948 | chloroplast | - | At1g78510 | -
usage_prot_Q8VWJ1 | prot_pool => prot_Q8VWJ1 | chloroplast | - | At2g18950 | -
usage_prot_Q8VY26 | prot_pool => prot_Q8VY26 | chloroplast | - | At4g32810 | -
usage_prot_Q8VY77 | prot_pool => prot_Q8VY77 | chloroplast | - | At1g27695 | -
usage_prot_Q8VYJ1 | prot_pool => prot_Q8VYJ1 | chloroplast | - | At1g30520 | -
usage_prot_Q8VYW2 | prot_pool => prot_Q8VYW2 | chloroplast | - | At5g18670 | -
usage_prot_Q8W033 | prot_pool => prot_Q8W033 | chloroplast | - | At4g34240 | -
usage_prot_Q8W593 | prot_pool => prot_Q8W593 | chloroplast | - | At1g67280 | -
usage_prot_Q93Z53 | prot_pool => prot_Q93Z53 | chloroplast | - | At1g32440 | -
usage_prot_Q944P7 | prot_pool => prot_Q944P7 | chloroplast | - | At4g30920 | -
usage_prot_Q94A82 | prot_pool => prot_Q94A82 | chloroplast | - | At5g20070 | -
usage_prot_Q94AF2 | prot_pool => prot_Q94AF2 | chloroplast | - | At5g19150 | -
usage_prot_Q94F00 | prot_pool => prot_Q94F00 | chloroplast | - | At1g31190 | -
usage_prot_Q94FY7 | prot_pool => prot_Q94FY7 | chloroplast | - | At4g32770 | -
usage_prot_Q94JM2 | prot_pool => prot_Q94JM2 | chloroplast | - | At3g06200 | -
usage_prot_Q9C524 | prot_pool => prot_Q9C524 | chloroplast | - | At1g66430 | -
usage_prot_Q9C5U8 | prot_pool => prot_Q9C5U8 | chloroplast | - | At5g63890 | -
usage_prot_Q9C666 | prot_pool => prot_Q9C666 | chloroplast | - | At1g26220 | -
usage_prot_Q9C9L4 | prot_pool => prot_Q9C9L4 | chloroplast | - | At1g69720 | -
usage_prot_Q9CA67 | prot_pool => prot_Q9CA67 | chloroplast | - | At1g74470 | -
usage_prot_Q9FFC7 | prot_pool => prot_Q9FFC7 | chloroplast | - | At5g22800 | -
usage_prot_Q9FK88 | prot_pool => prot_Q9FK88 | chloroplast | - | At5g22510 | -
usage_prot_Q9FKS0 | prot_pool => prot_Q9FKS0 | chloroplast | - | At5g40870 | -
usage_prot_Q9FLW9 | prot_pool => prot_Q9FLW9 | chloroplast | - | At5g52920 | -
usage_prot_Q9FMT1 | prot_pool => prot_Q9FMT1 | chloroplast | - | At5g14200 | -
usage_prot_Q9FN41 | prot_pool => prot_Q9FN41 | chloroplast | - | At5g53850 | -
usage_prot_Q9FYC2 | prot_pool => prot_Q9FYC2 | chloroplast | - | At3g44880 | -
usage_prot_Q9FYR6 | prot_pool => prot_Q9FYR6 | chloroplast | - | At5g52520 | -
usage_prot_Q9LHR4 | prot_pool => prot_Q9LHR4 | chloroplast | - | At3g32040 | -
usage_prot_Q9LI77 | prot_pool => prot_Q9LI77 | chloroplast | - | At3g25660 | -
usage_prot_Q9LIA0 | prot_pool => prot_Q9LIA0 | chloroplast | - | At3g29430 | -
usage_prot_Q9LIK0 | prot_pool => prot_Q9LIK0 | chloroplast | - | At3g22960 | -
usage_prot_Q9LIK9 | prot_pool => prot_Q9LIK9 | chloroplast | - | At3g22890 | -
usage_prot_Q9LJE2 | prot_pool => prot_Q9LJE2 | chloroplast | - | At3g13490 | -
usage_prot_Q9LK34 | prot_pool => prot_Q9LK34 | chloroplast | - | At3g27190 | -
usage_prot_Q9LMR3 | prot_pool => prot_Q9LMR3 | chloroplast | - | At1g15710 | -
usage_prot_Q9LQC0 | prot_pool => prot_Q9LQC0 | chloroplast | - | At1g58300 | -
usage_prot_Q9LRR0 | prot_pool => prot_Q9LRR0 | chloroplast | - | At3g14510 | -
usage_prot_Q9LSA9 | prot_pool => prot_Q9LSA9 | chloroplast | - | At3g18680 | -
usage_prot_Q9LTX3 | prot_pool => prot_Q9LTX3 | chloroplast | - | At5g49970 | -
usage_prot_Q9LUD9 | prot_pool => prot_Q9LUD9 | chloroplast | - | At3g14550 | -
usage_prot_Q9LUE1 | prot_pool => prot_Q9LUE1 | chloroplast | - | At3g14530 | -
usage_prot_Q9LV03 | prot_pool => prot_Q9LV03 | chloroplast | - | At5g53460 | -
usage_prot_Q9LVI9 | prot_pool => prot_Q9LVI9 | chloroplast | - | At3g17810 | -
usage_prot_Q9LVJ3 | prot_pool => prot_Q9LVJ3 | chloroplast | - | At3g14050 | -
usage_prot_Q9LY74 | prot_pool => prot_Q9LY74 | chloroplast | - | At3g63410 | -
usage_prot_Q9LYN2 | prot_pool => prot_Q9LYN2 | chloroplast | - | At3g56090 | -
usage_prot_Q9M2T9 | prot_pool => prot_Q9M2T9 | chloroplast | - | At3g55400 | -
usage_prot_Q9M336 | prot_pool => prot_Q9M336 | chloroplast | - | At3g53900 | -
usage_prot_Q9M591 | prot_pool => prot_Q9M591 | chloroplast | - | At3g56940 | -
usage_prot_Q9M876 | prot_pool => prot_Q9M876 | chloroplast | - | At3g02660 | -
usage_prot_Q9M903 | prot_pool => prot_Q9M903 | chloroplast | - | At3g06960 | -
usage_prot_Q9M9V6 | prot_pool => prot_Q9M9V6 | chloroplast | - | At1g18870 | -
usage_prot_Q9M9Y8 | prot_pool => prot_Q9M9Y8 | chloroplast | - | At1g06820 | -
usage_prot_Q9S756 | prot_pool => prot_Q9S756 | chloroplast | - | At2g40300 | -
usage_prot_Q9S795 | prot_pool => prot_Q9S795 | chloroplast | - | At1g74920 | -
usage_prot_Q9S7D8 | prot_pool => prot_Q9S7D8 | chloroplast | - | At5g43780 | -
usage_prot_Q9S7H8 | prot_pool => prot_Q9S7H8 | chloroplast | - | At1g74710 | -
usage_prot_Q9SA14 | prot_pool => prot_Q9SA14 | chloroplast | - | At1g31180 | -
usage_prot_Q9SAC0 | prot_pool => prot_Q9SAC0 | chloroplast | - | At1g10830 | -
usage_prot_Q9SAK2 | prot_pool => prot_Q9SAK2 | chloroplast | - | At1g79460 | -
usage_prot_Q9SCY0 | prot_pool => prot_Q9SCY0 | chloroplast | - | At5g51820 | -
usage_prot_Q9SD76 | prot_pool => prot_Q9SD76 | chloroplast | - | At3g46970 | -
usage_prot_Q9SI64 | prot_pool => prot_Q9SI64 | chloroplast | - | At2g16500 | -
usage_prot_Q9SIE1 | prot_pool => prot_Q9SIE1 | chloroplast | - | At2g22250 | -
usage_prot_Q9SJ89 | prot_pool => prot_Q9SJ89 | chloroplast | - | At2g04700 | -
usage_prot_Q9SLA8 | prot_pool => prot_Q9SLA8 | chloroplast | - | At2g05990 | -
usage_prot_Q9SNY3 | prot_pool => prot_Q9SNY3 | chloroplast | - | At5g66280 | -
usage_prot_Q9SR43 | prot_pool => prot_Q9SR43 | chloroplast | - | At3g09150 | -
usage_prot_Q9SRL5 | prot_pool => prot_Q9SRL5 | chloroplast | - | At3g11050 | -
usage_prot_Q9SV64 | prot_pool => prot_Q9SV64 | chloroplast | - | At4g13050 | -
usage_prot_Q9SV68 | prot_pool => prot_Q9SV68 | chloroplast | - | At4g13010 | -
usage_prot_Q9SYH1 | prot_pool => prot_Q9SYH1 | chloroplast | - | At1g54130 | -
usage_prot_Q9SZ54 | prot_pool => prot_Q9SZ54 | chloroplast | - | At4g31870 | -
usage_prot_Q9SZ63 | prot_pool => prot_Q9SZ63 | chloroplast | - | At4g11980 | -
usage_prot_Q9SZR0 | prot_pool => prot_Q9SZR0 | chloroplast | - | At4g29890 | -
usage_prot_Q9ZPF5 | prot_pool => prot_Q9ZPF5 | chloroplast | - | At4g08870 | -
usage_prot_Q9ZSK1 | prot_pool => prot_Q9ZSK1 | chloroplast | - | At1g64970 | -
usage_prot_Q9ZU77 | prot_pool => prot_Q9ZU77 | chloroplast | - | At2g18620 | -
usage_prot_Q9ZUC1 | prot_pool => prot_Q9ZUC1 | chloroplast | - | At1g23740 | -
usage_prot_Q9ZUR7 | prot_pool => prot_Q9ZUR7 | chloroplast | - | At2g37500 | -
usage_prot_standard | prot_pool => prot_standard | chloroplast | - | std | -
R02200: valine:(S)-3-methyl-2-oxopentanoate aminotransferase | L-Valine + (S)-3-Methyl-2-oxopentanoic acid + 0.44804 prot_standard => H+, proton + L-Isoleucine + 3-Methyl-2-oxobutanoate | chloroplast | 2.6.1.32 | - | -
R09748: FADH2:NAD+ oxidoreductase | FADH2 + NAD+ + 0.44804 prot_standard => NADH + FAD; Flavin adenine dinucleotide + H+, proton | chloroplast | 1.5.1.36, 1.5.1.37, 1.5.1.45 | - | -